A KEGG organism pathway
Organism: Paraflavitalea soli (Prokaryotes > Bacteria > Bacteroidota > Paraflavitalea)
Genes are placed on KEGG's reference pathway by orthology. The organism may not use every step.

Reactions:
- Catechol => 2-Hydroxymuconate semialdehyde. Catechol + Oxygen <=> 2-Hydroxymuconate semialdehyde (R00816, EC 1.13.11.2). Catalysed by catechol 2,3-dioxygenase: D3H65_13840.
- 2-Hydroxymuconate <=> gamma-Oxalocrotonate (R03966, EC 5.3.2.6). Catalysed by 4-oxalocrotonate tautomerase: D3H65_01510.
- 4-Methylcatechol => 2-Hydroxy-5-methyl-cis,cis-muconic semialdehyde. 4-Methylcatechol + Oxygen <=> 2-Hydroxy-5-methyl-cis,cis-muconic semialdehyde (R05295, EC 1.13.11.2). Catalysed by catechol 2,3-dioxygenase: D3H65_13840.
- 2-Hydroxy-5-methyl-cis,cis-muconate <=> 2-Oxo-5-methyl-cis-muconate (R05389, EC 5.3.2.6). Catalysed by 4-oxalocrotonate tautomerase: D3H65_01510.
- 3,4-Dihydroxybenzoate => 3-Carboxy-cis,cis-muconate. 3,4-Dihydroxybenzoate + Oxygen <=> 3-Carboxy-cis,cis-muconate (R01631, EC 1.13.11.3). Catalysed by protocatechuate 3,4-dioxygenase, beta subunit: D3H65_05125.
- 2,3-Dihydroxytoluene => 2-Hydroxy-6-keto-2,4-heptadienoate. 2,3-Dihydroxytoluene + Oxygen <=> 2-Hydroxy-6-keto-2,4-heptadienoate (R04089, EC 1.13.11.2). Catalysed by catechol 2,3-dioxygenase: D3H65_13840.
- Phenol => 4-Hydroxybenzoate. 4-Hydroxybenzoate <=> Phenol + CO2 (R01238, EC 4.1.1.61). Catalysed by flavin prenyltransferase: D3H65_30785.
- epsilon-Caprolactone => 6-Hydroxyhexanoic acid. epsilon-Caprolactone + H2O <=> 6-Hydroxyhexanoic acid (R03751, EC 3.1.1.17). Catalysed by gluconolactonase: D3H65_00175, D3H65_07960, D3H65_30360.
- 3-Vinylcatechol => 2-Hydroxy-6-oxoocta-2,4,7-trienoate. 3-Vinylcatechol + Oxygen <=> 2-Hydroxy-6-oxoocta-2,4,7-trienoate (R05404, EC 1.13.11.2). Catalysed by catechol 2,3-dioxygenase: D3H65_13840.
- 1-Hydroxymethylnaphthalene => 1-Naphthaldehyde. 1-Hydroxymethylnaphthalene + NAD+ <=> 1-Naphthaldehyde + NADH + H+ (R06917, EC 1.1.1.1). Catalysed by alcohol dehydrogenase, propanol-preferring: D3H65_08720.
- (2-Naphthyl)methanol => 2-Naphthaldehyde. (2-Naphthyl)methanol + NAD+ <=> 2-Naphthaldehyde + NADH + H+ (R06927, EC 1.1.1.1). Catalysed by alcohol dehydrogenase, propanol-preferring: D3H65_08720.

The pathway described above: Degradation of aromatic compounds - Paraflavitalea soli
KEGG pathway pseg01220
Class: Pathway map
